2702.179 (emmamglass/bacterialvaginosis_interactions): Glycerolipid metabolism
Organism: Gardnerella vaginalis
4 reactions and 6 genes.
The model file names no subsystems; reactions are grouped by the subsystem or pathway that their identifiers have in BiGG, VMH, KEGG or MetaCyc, so a group may be only a fragment of its pathway.
Identifiers like clj:CLJU_c08770 are KEGG genes, often of other species, which seem to stand in for this genome's matching genes.

1. Phosphatidylglycerol:Membrane-Derived-Oligosaccharide-D-Glucose Glycerophosphotransferase (rxn06850_c), EC 2.7.8.20
   Diglucosyl-diacylglycerol + Phosphatidylglycerol ⇌ Glycerophosphoglycoglycerolipid + 1,2-Diacyl-sn-glycerol  (cytosol)
   Genes: clj:CLJU_c08770

2. UDPglucose:1,2-diacylglycerol 3-D-glucosyltransferase (rxn06219_c), EC 2.4.1.157, 2.4.1.336
   UDP-glucose + 1,2-Diacyl-sn-glycerol ⇌ Glcbeta1->3acyl2Gro + UDP  (cytosol)
   Genes: gva:HMPREF0424_1138

3. ATP:1,2-diacylglycerol 3-phosphotransferase (rxn06139_c), EC 2.7.1.107
   ATP + 1,2-Diacyl-sn-glycerol ⇌ ADP + H+ + 1,2-diacyl-sn-glycerol 3-phosphate  (cytosol)
   Genes: apr:Apre_0330 or bado:BBMN23_0398

4. Sn-Glycerol-3-Phosphate Phosphohydrolase (rxn00610_c), EC 3.1.3.21
   Glycerol-3-phosphate + H2O → Glycerol + Phosphate  (cytosol)
   Genes: gom:D7316_01316 or gva:HMPREF0424_0678

Genes: clj:CLJU_c08770, gom:D7316_01316, gva:HMPREF0424_0678, gva:HMPREF0424_1138, apr:Apre_0330, bado:BBMN23_0398